487215.4 (emmamglass/PATHGENN): D-Glutamine and D-glutamate metabolism
Organism: Streptococcus pyogenes Alab49
3 reactions and 4 genes.
The model file names no subsystems; reactions are grouped by the subsystem or pathway that their identifiers have in BiGG, VMH, KEGG or MetaCyc, so a group may be only a fragment of its pathway.
Gene identifiers with a prefix, such as metz:METMT2_0819, appear to be sequence matches in KEGG and can belong to other species.

1. UDP-N-acetylmuramate:L-alanine ligase (ADP-forming), EC 6.3.2.8
   ATP + L-Alanine + UDP-MurNAc → UDP-N-acetylmuramoyl-L-alanine + ADP + Phosphate + H+  (cytosol)
   Genes: metz:METMT2_0819 or stz:SPYALAB49_000322

2. UDP-N-acetylmuramoyl-L-alanine:D-glutamate ligase(ADP-forming), EC 6.3.2.9
   UDP-N-acetylmuramoyl-L-alanine + ATP + D-Glutamate → UDP-N-acetylmuramoyl-L-alanyl-D-glutamate + ADP + Phosphate + H+  (cytosol)
   Genes: spy:SPy_1525

3. Glutamate Racemase, EC 5.1.1.3
   L-Glutamate ⇌ D-Glutamate  (cytosol)
   Genes: sph:MGAS10270_Spy0298